A KEGG organism pathway
Organism: Salmonella enterica subsp. enterica serovar Typhimurium D23580 (Prokaryotes > Bacteria > Enterobacteria > Salmonella)
Projected from a reference pathway through KEGG orthologs, so not all of it need apply to this organism.

## Reactions
- 3-Oxoadipyl-CoA => Succinyl-CoA + Acetyl-CoA. Succinyl-CoA + Acetyl-CoA <=> CoA + 3-Oxoadipyl-CoA (R00829, EC 2.3.1.16). Catalysed by acetyl-CoA acyltransferase: STMMW_24111, STMMW_39521.
- 3-Hydroxypimeloyl-CoA => 3-Oxopimeloyl-CoA. 3-Hydroxypimeloyl-CoA + NAD+ <=> 3-Oxopimeloyl-CoA + NADH + H+ (R05305, EC 1.1.1.35). Catalysed by 3-hydroxyacyl-CoA dehydrogenase / enoyl-CoA hydratase / 3-hydroxybutyryl-CoA epimerase: STMMW_24101; 3-hydroxyacyl-CoA dehydrogenase / enoyl-CoA hydratase / 3-hydroxybutyryl-CoA epimerase / enoyl-CoA isomerase: STMMW_39531.
- 3-Oxopimeloyl-CoA => Glutaryl-CoA. 3-Oxopimeloyl-CoA + CoA <=> Glutaryl-CoA + Acetyl-CoA (R05586, EC 2.3.1.16). Catalysed by acetyl-CoA acyltransferase: STMMW_24111, STMMW_39521.
- Crotonoyl-CoA => (S)-3-Hydroxybutanoyl-CoA. (S)-3-Hydroxybutanoyl-CoA <=> Crotonoyl-CoA + H2O (R03026, EC 4.2.1.17). Catalysed by 3-hydroxyacyl-CoA dehydrogenase / enoyl-CoA hydratase / 3-hydroxybutyryl-CoA epimerase: STMMW_24101; 3-hydroxyacyl-CoA dehydrogenase / enoyl-CoA hydratase / 3-hydroxybutyryl-CoA epimerase / enoyl-CoA isomerase: STMMW_39531.
- Acetoacetyl-CoA => Acetyl-CoA. 2 Acetyl-CoA <=> CoA + Acetoacetyl-CoA (R00238, EC 2.3.1.16, 2.3.1.9). Catalysed by acetyl-CoA C-acetyltransferase: STMMW_29811; acetyl-CoA acyltransferase: STMMW_24111, STMMW_39521.
- Glutaconyl-1-CoA => Crotonoyl-CoA. Glutaconyl-1-CoA <=> Crotonoyl-CoA + CO2 (R03028, EC 1.3.8.6, 7.2.4.5). Catalysed by carboxybiotin decarboxylase: STMMW_00551, STMMW_08201, STMMW_33501.
- 3-Hydroxybenzoate => 2,5-Dihydroxybenzoate. 3-Hydroxybenzoate + Oxygen + NADH + H+ <=> 2,5-Dihydroxybenzoate + NAD+ + H2O (R02589, EC 1.14.13.24). Catalysed by 3-hydroxybenzoate 6-monooxygenase: STMMW_22071.

## Compounds on the reference map, across all species
Pyruvate; Acetyl-CoA; Oxaloacetate; Acetaldehyde; Catechol; Succinyl-CoA; Phenol; 4-Hydroxybenzoate; Benzoate; 2,3-Dihydroxybenzoate; 3,4-Dihydroxybenzoate; Acetoacetyl-CoA; Benzoyl-CoA; Glutaryl-CoA; Hydroquinone; 3-Hydroxybenzoate; 2-Hydroxy-2,4-pentadienoate; 2,5-Dihydroxybenzoate; 2-Hydroxymuconate semialdehyde; 3-Oxoadipate; Crotonoyl-CoA; Pimeloyl-CoA; (S)-3-Hydroxybutanoyl-CoA; 3-Carboxy-cis,cis-muconate; 2-Carboxy-2,5-dihydro-5-oxofuran-2-acetate; Benzene; Resorcinol; 2-Maleylacetate; 3-Oxoadipyl-CoA; Glutaconyl-1-CoA; cis,cis-Muconate; 2-Hydroxymuconate; 4-Methoxybenzoate; Benzene-1,2,4-triol; 4-Hydroxybenzoyl-CoA; gamma-Oxalocrotonate; 2-Oxo-2,3-dihydrofuran-5-acetate; 4-Hydroxy-2-oxopentanoate; 2-Pyrone-4,6-dicarboxylate; 3-Hydroxy-cis,cis-muconate; cis-1,2-Dihydrobenzene-1,2-diol; 4-Carboxy-4-hydroxy-2-oxoadipate; (1E,3E)-4-Hydroxybuta-1,3-diene-1,2,4-tricarboxylate; (1E)-4-Oxobut-1-ene-1,2,4-tricarboxylate; 3-Carboxy-2-hydroxymuconate semialdehyde; 4-Carboxy-2-hydroxymuconate semialdehyde; 3-Carboxy-2,5-dihydro-5-oxofuran-2-acetate; 2-Hydroxy-2-hydropyrone-4,6-dicarboxylate; Parapyruvate; 4-Methylene-2-oxoglutarate; (1R,6S)-1,6-Dihydroxycyclohexa-2,4-diene-1-carboxylate; Cyclohexa-1,5-diene-1-carbonyl-CoA; 2-Aminobenzenesulfonate; 3-Sulfocatechol; 3-Hydroxypimeloyl-CoA; 3-Oxopimeloyl-CoA; 6-Carboxyhex-2-enoyl-CoA; 6-Hydroxycyclohex-1-ene-1-carbonyl-CoA; Cyclohexa-2,5-diene-1-carbonyl-CoA; Cyclohexa-1,4-diene-1-carbonyl-CoA; Cyclohex-1-ene-1-carbonyl-CoA; 2-Hydroxycyclohexane-1-carbonyl-CoA; 2-Oxocyclohexane-1-carbonyl-CoA; 6-Oxocyclohex-1-ene-1-carbonyl-CoA; Cyclohexane-1-carboxylate; Cyclohexane-1-carbonyl-CoA; 5-Carboxy-2-pentenoyl-CoA; (S)-5-Oxo-2,5-dihydrofuran-2-acetate; 3,4-Didehydroadipyl-CoA; 3,4-Didehydroadipyl-CoA semialdehyde; 2,3-Epoxy-2,3-dihydrobenzoyl-CoA; 2,6-Dihydroxybenzoate

The pathway described above: Benzoate degradation - Salmonella enterica subsp. enterica serovar Typhimurium D23580
KEGG pathway sev00362
Class: Metabolism > Xenobiotics biodegradation and metabolism

## Related pathways
- Glycolysis / Gluconeogenesis; Citrate cycle (TCA cycle); Tyrosine metabolism; Phenylalanine metabolism; Chlorocyclohexane and chlorobenzene degradation; Aminobenzoate degradation; Folate biosynthesis
